Benzoate degradation in Rickettsia rickettsii str. Colombia
Subsystem of Path2Models BMID000000140691, a genome-scale metabolic model of Rickettsia rickettsii str. Colombia. It holds 1 reaction and 1 gene.
The model assigns no subsystems; reactions are grouped by the KEGG pathway of their KEGG reaction, so a group may be only a fragment of its pathway. Arrows are two-way because the pipeline did not curate directions.

reaction | equation | compartment | EC | gene rule | PMID
Protocatechuate:oxygen 3,4-oxidoreductase (decyclizing) | 2 H(+) + 3-carboxy-cis,cis-muconate(3-) <=> 3,4-dihydroxybenzoate + dioxygen | intracellular | 1.13.11.3 | RPL_03050 | -